Escherichia_coli_O85:H1_strain_03-3638_SEED_model (emmamglass/reconstructor): genome-scale metabolic model of Escherichia coli O85:H1
File 2848143.3MS.sbml in the GitHub repository emmamglass/reconstructor.

The model has 1623 reactions, 1685 metabolites and 966 genes. Metabolites by compartment: cytosol_0 1447, extracellular_0 238.
The model file names no subsystems; reactions are grouped by the subsystem or pathway that their identifiers have in BiGG, VMH, KEGG or MetaCyc, so a group may be only a fragment of its pathway.

Subsystems (reactions, genes):
- Reactions with no subsystem: 404, 276
- Transport: 136, 189
- Exchange and demand reactions: 123, 0
- Purine metabolism: 71, 56
- Pyrimidine metabolism: 63, 43
- Arginine and proline metabolism: 30, 39
- Glycine, serine and threonine metabolism: 26, 44
- Glycolysis / Gluconeogenesis: 23, 37
- Porphyrin and chlorophyll metabolism: 23, 17
- Fatty acid biosynthesis: 22, 8
- Alanine, aspartate and glutamate metabolism: 20, 23
- Amino sugar and nucleotide sugar metabolism: 20, 21
- Phenylalanine, tyrosine and tryptophan biosynthesis: 20, 24
- Cysteine and methionine metabolism: 19, 19
- Galactose metabolism: 19, 17
- Fatty acid elongation: 18, 6
- Pentose and glucuronate interconversions: 18, 23
- Lipopolysaccharide biosynthesis: 18, 13
- Glyoxylate and dicarboxylate metabolism: 17, 29
- Fructose and mannose metabolism: 16, 19
- Ubiquinone and other terpenoid-quinone biosynthesis: 16, 16
- Pentose phosphate pathway: 16, 22
- Folate biosynthesis: 15, 13
- Pyruvate metabolism: 15, 25
- Nicotinate and nicotinamide metabolism: 15, 18
- Propanoate metabolism: 14, 19
- Terpenoid backbone biosynthesis: 14, 10
- Pantothenate and CoA biosynthesis: 13, 10
- Histidine metabolism: 13, 10
- Starch and sucrose metabolism: 12, 12
- Vitamin B6 metabolism: 12, 12
- Citrate cycle (TCA cycle): 11, 21
- Lysine degradation: 10, 9
- Glycerophospholipid metabolism: 10, 12
- Biosynthesis of unsaturated fatty acids: 10, 2
- One carbon pool by folate: 10, 7
- Glutathione metabolism: 9, 15
- Riboflavin metabolism: 9, 7
- Valine, leucine and isoleucine degradation: 9, 8
- Tryptophan metabolism: 8, 5
- Primary bile acid biosynthesis: 8, 7
- Thiamine metabolism: 8, 7
- Valine, leucine and isoleucine biosynthesis: 8, 6
- beta-Alanine metabolism: 8, 12
- Lysine biosynthesis: 8, 5
- Inositol phosphate metabolism: 8, 5
- Peptidoglycan biosynthesis: 7, 5
- Ascorbate and aldarate metabolism: 7, 6
- Naphthalene degradation: 7, 7
- Phenylalanine metabolism: 6, 9
- Taurine and hypotaurine metabolism: 6, 9
- Anthocyanin biosynthesis: 6, 1
- Streptomycin biosynthesis: 6, 4
- Sphingolipid metabolism: 5, 4
- Methane metabolism: 5, 11
- Nitrogen metabolism: 5, 5
- Fatty Acid Degradation: 5, 12
- Geraniol degradation: 5, 4
- Isoquinoline alkaloid biosynthesis: 5, 3
- Phenylpropanoid biosynthesis: 4, 1
- Glycerolipid metabolism: 4, 10
- Retinol metabolism: 4, 7
- Carbon fixation in photosynthetic organisms: 4, 7
- D-Glutamine and D-glutamate metabolism: 4, 3
- Limonene and pinene degradation: 3, 3
- alpha-Linolenic acid metabolism: 3, 2
- Cyanoamino acid metabolism: 3, 5
- Aminobenzoate degradation: 3, 3
- Ether lipid metabolism: 3, 2
- Sulfur metabolism: 3, 4
- L-idonate degradation: 3, 2
- superpathway of chorismate metabolism: 3, 3
- Polycyclic aromatic hydrocarbon degradation: 3, 2
- Chloroalkane and chloroalkene degradation: 3, 7
- Drug metabolism - cytochrome P450: 3, 6
- Biotin metabolism: 3, 3
- Tyrosine metabolism: 3, 7
- Drug metabolism - other enzymes: 3, 3
- Biosynthesis of siderophore group nonribosomal peptides: 2, 3
- glycerol-3-phosphate to cytochrome bo oxidase electron transfer: 2, 3
- Carbon fixation pathways in prokaryotes: 2, 9
- Steroid biosynthesis: 2, 1
- Arachidonic acid metabolism: 2, 1
- D-Arginine and D-ornithine metabolism: 2, 2
- Butanoate metabolism: 2, 3
- Lipid A-core biosynthesis (E. coli K-12): 2, 1
- sophoraflavanone G biosynthesis: 2, 2
- Selenocompound metabolism: 2, 2
- adenosylcobalamin biosynthesis II (aerobic): 2, 1
- D-Alanine metabolism: 2, 2
- aerobic respiration I (cytochrome c): 2, 10
- Carotenoid biosynthesis: 2, 2
- L-carnitine degradation I: 2, 2
- Glycosphingolipid biosynthesis - ganglio series: 2, 2
- Zeatin biosynthesis: 2, 1
- long-chain fatty acid activation: 2, 1
- methylglyoxal degradation VI: 1, 1
- S-adenosyl-L-methionine cycle I: 1, 1
- superpathway of purines degradation in plants: 1, 1
- homospermidine biosynthesis: 1, 1
- superpathway of (Kdo)2-lipid A biosynthesis: 1, 1
- (aminomethyl)phosphonate degradation: 1, 1
- kievitone detoxification: 1, 2
- Tropane, piperidine and pyridine alkaloid biosynthesis: 1, 1
- Phosphonate and phosphinate metabolism: 1, 1
- anaerobic aromatic compound degradation (Thauera aromatica): 1, 2
- 2-deoxy-D-glucose 6-phosphate degradation: 1, 1
- spermine and spermidine degradation I: 1, 1
- pyruvate fermentation to opines: 1, 1
- fructan biosynthesis: 1, 1
- glycerol degradation I: 1, 1
- citrate lyase activation: 1, 1
- superpathway of phospholipid biosynthesis I (bacteria): 1, 1
- Clavulanic acid biosynthesis: 1, 1
- Lipoic acid metabolism: 1, 1
- Indole alkaloid biosynthesis: 1, 1
- superoxide radicals degradation: 1, 3
- TCA cycle VII (acetate-producers): 1, 1
- glucose and glucose-1-phosphate degradation: 1, 1
- Flavone and flavonol biosynthesis: 1, 1
- rubber biosynthesis: 1, 1
- galactitol degradation: 1, 1
- glycerol degradation V: 1, 6
- formaldehyde oxidation II (glutathione-dependent): 1, 1
- aromatic biogenic amine degradation (bacteria): 1, 1
- heterolactic fermentation: 1, 1
- superpathway of phospholipid biosynthesis II (plants): 1, 1
- ATP biosynthesis: 1, 6
- Caprolactam degradation: 1, 1
- superpathway of methylglyoxal degradation: 1, 2
- L-methionine degradation II: 1, 1
- lactose degradation II: 1, 1
- Toluene degradation: 1, 2
- ophiobolin F biosynthesis: 1, 1
- Benzoate degradation: 1, 2
- Metabolism of xenobiotics by cytochrome P450: 1, 6
- L-lysine biosynthesis V: 1, 1
- Sesquiterpenoid and triterpenoid biosynthesis: 1, 1
- cinnamate esters biosynthesis: 1, 1
- Atrazine degradation: 1, 1
- superpathway of cytosolic glycolysis (plants), pyruvate dehydrogenase and TCA cycle: 1, 6
- Styrene degradation: 1, 1
- trehalose biosynthesis I: 1, 1
- sedoheptulose bisphosphate bypass: 1, 1
- C5-Branched dibasic acid metabolism: 1, 1
- L-cysteine degradation III: 1, 1
- pentose phosphate pathway (oxidative branch) I: 1, 1
- Monoterpenoid biosynthesis: 1, 1
- beta-alanine biosynthesis II: 1, 1
- 2'-deoxymugineic acid phytosiderophore biosynthesis: 1, 1
- L-leucine degradation I: 1, 0

Biomass reaction GramNegativeBiomass auto biomass: 0.427934 L-Alanine + 0.120677 L-Tyrosine + 35.5403 H2O + 0.00309647 TPP + 0.00309647 NADP + 0.00309647 10-Formyltetrahydrofolate + Protein biosynthesis + 0.00309647 NAD + 0.241799 L-Isoleucine + 0.0250106 Peptidoglycan polymer (n subunits) + 0.00309647 Putrescine + 0.010648 Phosphatidylglycerol dioctadecanoyl + 0.00309647 K+ + 0.352233 L-Valine + 0.015862 TTP + 0.00309647 Sulfate + 0.00309647 ACP + 0.0250106 Bactoprenyl diphosphate + 0.0792636 L-Histidine + 0.0161792 dGTP + 0.179456 L-Serine + 0.00309647 2-Demethylmenaquinone 8 + RNA transcription + 0.0908319 UTP + 0.00309647 Siroheme + 0.00309647 Cu2+ + 0.246697 L-Arginine + 0.00309647 Co2+ + 0.00309647 Ubiquinone-8 + 0.127801 L-Methionine + 0.0841036 CTP + 0.375389 L-Leucine + 0.00309647 Fe2+ + 0.010648 Anteisoheptadecanoylcardiolipin (B. subtilis) + 0.00309647 Pyridoxal phosphate + DNA replication + 40.1102 ATP + 0.00309647 Riboflavin + 0.010648 Diisoheptadecanoylphosphatidylethanolamine + 0.00309647 Ca2+ + 0.010648 Diisoheptadecanoylphosphatidylglycerol + 0.184355 L-Proline + 0.285438 L-Lysine + 0.00309647 Cl- + 0.00309647 Calomide + 0.0761465 L-Cysteine + 0.00309647 CoA + 0.00309647 FAD + 0.010648 Isoheptadecanoylcardiolipin (B. subtilis) + 0.010648 Dianteisoheptadecanoylphosphatidylethanolamine + 0.00309647 Spermidine + 0.50987 Glycine + 0.211073 L-Threonine + 0.00309647 Menaquinone 8 + 0.00309647 5-Methyltetrahydrofolate + 0.0250106 core oligosaccharide lipid A + 0.00309647 GSH + 0.00309647 Heme + 0.200831 L-Asparagine + 0.0161792 dCTP + 0.010648 Stearoylcardiolipin (B. subtilis) + 0.00309647 Mn2+ + 0.0472019 L-Tryptophan + 0.135407 GTP + 0.015862 dATP + 0.219088 L-Glutamine + 0.154519 L-Phenylalanine + 0.010648 phosphatidylethanolamine dioctadecanoyl + 0.00309647 Zn2+ + 0.00309647 S-Adenosyl-L-methionine + 0.200831 L-Aspartate + 0.00309647 Tetrahydrofolate + 0.010648 Dianteisoheptadecanoylphosphatidylglycerol + 0.219088 L-Glutamate + 0.00309647 fe3 + 0.00309647 Mg => 40 H+ + 0.0250106 Peptidoglycan polymer (n-1 subunits) + 0.00309647 Dimethylbenzimidazole + 40 ADP + 0.00309647 Cobinamide + 0.00309647 apo-ACP + 39.9969 Phosphate + 0.4846 PPi + Biomass